Escherichia coli str. K-12 substr. MG1655 (brsynth/rpExtractSink): kegg:Degradation of aromatic compounds
Organism: Escherichia coli K-12
8 reactions and 10 genes.
The model file names no subsystems; reactions are grouped by the subsystem or pathway that their identifiers have in BiGG, VMH, KEGG or MetaCyc, so a group may be only a fragment of its pathway.

- H(+) + NADH + 3-(3-hydroxyphenyl)propanoate + O2 => H2O + NAD(+) + 3-(2,3-dihydroxyphenyl)propanoate in the cytoplasm. R63C1E6E3 (EC 1.14.13.127), encoded by MHPA_ECOLI.
- O2 + 3-(2,3-dihydroxyphenyl)propanoate => H(+) + (2E,4Z)-2-hydroxy-6-oxononadienedioate in the cytoplasm. R80882ADF (EC 1.13.11.16), encoded by MHPB_ECOLI.
- CoA + acetaldehyde + NAD(+) <=> H(+) + NADH + acetyl-CoA in the cytoplasm. R60B0BE3 (EC 1.2.1.10), encoded by ACDH_ECOLI or ADHE_ECOLI.
- (2E)-3-(cis-5,6-dihydroxycyclohexa-1,3-dien-1-yl)prop-2-enoate + NAD(+) => H(+) + NADH + 3-(2,3-dihydroxyphenyl)-(2E)-propenoate in the cytoplasm. RC260530 (EC 1.3.1.87), encoded by HCAB_ECOLI.
- 3-(2,3-dihydroxyphenyl)-(2E)-propenoate + O2 => H(+) + (2E,4Z,7E)-2-hydroxy-6-oxonona-2,4,7-trienedioate in the cytoplasm. R4DD38B2B (EC 1.13.11.16), encoded by MHPB_ECOLI.
- H(+) + NADH + O2 + (E)-cinnamate => (2E)-3-(cis-5,6-dihydroxycyclohexa-1,3-dien-1-yl)prop-2-enoate + NAD(+) in the cytoplasm. R724F4DCB (EC 1.14.12.19), encoded by HCAC_ECOLI and HCAD_ECOLI and HCAE_ECOLI and HCAF_ECOLI.
- H(+) + NADH + 3-(3-hydroxyphenyl)-(2E)-propenoate + O2 => 3-(2,3-dihydroxyphenyl)-(2E)-propenoate + H2O + NAD(+) in the cytoplasm. R7D6D8E5C (EC 1.14.13.127), encoded by MHPA_ECOLI.
- 4-hydroxy-2-oxopentanoate => pyruvate + acetaldehyde in the cytoplasm. RD7F35508 (EC 4.1.2.n4, 4.1.3.39), encoded by HOA_ECOLI.

Genes: MHPB_ECOLI, ACDH_ECOLI, ADHE_ECOLI, MHPA_ECOLI, HCAC_ECOLI, HCAD_ECOLI, HCAE_ECOLI, HCAF_ECOLI, HCAB_ECOLI, HOA_ECOLI